2702.482 (emmamglass/bacterialvaginosis_interactions): Alanine, aspartate and glutamate metabolism
Organism: Gardnerella vaginalis
12 reactions and 17 genes.
The model file names no subsystems; reactions are grouped by the subsystem or pathway that their identifiers have in BiGG, VMH, KEGG or MetaCyc, so a group may be only a fragment of its pathway.
Identifiers like gva:HMPREF0424_1220 are KEGG genes, often of other species, which seem to stand in for this genome's matching genes.

1. 2-oxoglutarate-glutamate aminotransferase (rxn30355_c), EC 2.6.1.1
   L-Aspartate + 2-Oxoglutarate ⇌ Oxaloacetate + L-Glutamate  (cytosol)
   Genes: gva:HMPREF0424_1220

2. Glutamate-Ammonia Ligase (rxn19836_c), EC 6.3.1.2
   ATP + NH3 + L-Glutamate → ADP + Phosphate + L-Glutamine + H+  (cytosol)
   Genes: gva:HMPREF0424_1112 or gva:HMPREF0424_1140

3. GLUN (rxn30680_c), EC 3.5.1.2, 3.5.1.38, 6.3.5.4
   H2O + L-Glutamine → NH3 + L-Glutamate  (cytosol)
   Genes: gva:HMPREF0424_0918 or haxi:HAALTHF_04080n or gva:HMPREF0424_0917

4. GOGAT (rxn27889_c), EC 1.4.1.13
   NADP + 2 L-Glutamate ⇌ NADPH + 2-Oxoglutarate + L-Glutamine + H+  (cytosol)
   Genes: mcg:GL4_3123 or dms:E8L03_11935

5. Glutamate Dehydrogenase 2 (rxn27887_c), EC 1.4.1.3, 1.4.1.4
   H2O + NADP + L-Glutamate ⇌ NADPH + NH3 + 2-Oxoglutarate + H+  (cytosol)
   Genes: mcg:GL4_3123 or dms:E8L03_11935

6. ALT (rxn38029_c), EC 2.6.1.2
   2-Oxoglutarate + L-Alanine ⇌ Pyruvate + L-Glutamate  (cytosol)
   Genes: gva:HMPREF0424_1311 or gva:HMPREF0424_0819

7. Glucosamine--Fructose-6-Phosphate Aminotransferase (Isomerizing) (rxn32371_c), EC 2.6.1.16
   L-Glutamine + D-fructose-6-phosphate ⇌ L-Glutamate + D-Glucosamine phosphate  (cytosol)
   Genes: gva:HMPREF0424_1065

8. AS (rxn38046_c), EC 6.3.5.4
   H2O + ATP + L-Aspartate + L-Glutamine → L-Asparagine + PPi + AMP + L-Glutamate + 2 H+  (cytosol)
   Genes: gva:HMPREF0424_0474

9. ASNN (rxn30618_c), EC 3.5.1.1, 3.5.1.38
   H2O + L-Asparagine → NH3 + L-Aspartate  (cytosol)
   Genes: frc:KX01_641

10. ARGSS (rxn27717_c), EC 6.3.4.5
   Citrulline + ATP + L-Aspartate → L-Argininosuccinate + PPi + AMP + 2 H+  (cytosol)
   Genes: gva:HMPREF0424_0674

11. 2-(Nomega-L-arginino)succinate arginine-lyase (fumarate-forming) (rxn27716_c), EC 4.3.2.1
   L-Argininosuccinate ⇌ L-Arginine + Fumarate  (cytosol)
   Genes: gva:HMPREF0424_0675 or cbol:CGC65_22565

12. Aspartate Racemase (rxn00348_c), EC 5.1.1.13
   L-Aspartate ⇌ D-Aspartate  (cytosol)
   Genes: gva:HMPREF0424_0465